# Folate biosynthesis - Chlorobium phaeobacteroides DSM 266
KEGG pathway cph00790
Organism: Chlorobium phaeobacteroides DSM 266 (Prokaryotes > Bacteria > Chlorobiota > Chlorobium)
Derived from the reference map by orthology, which does not show that the pathway is active here.
Class: Metabolism > Metabolism of cofactors and vitamins

PreQ1 biosynthesis, GTP => 7-Aminomethyl-7-deazaguanine (module M00988, complete in this genome):
(1) GTP => Formamidopyrimidine nucleoside triphosphate. GTP + H2O <=> Formamidopyrimidine nucleoside triphosphate (R00428, EC 3.5.4.16). Catalysed by GTP cyclohydrolase IA: Cpha266_0976.
(2) Formamidopyrimidine nucleoside triphosphate => 2,5-Diaminopyrimidine nucleoside triphosphate. Formamidopyrimidine nucleoside triphosphate + H2O <=> 2,5-Diaminopyrimidine nucleoside triphosphate + Formate (R05046, EC 3.5.4.16). Catalysed by GTP cyclohydrolase IA: Cpha266_0976.
(3) 2,5-Diaminopyrimidine nucleoside triphosphate <=> 2,5-Diamino-6-(5'-triphosphoryl-3',4'-trihydroxy-2'-oxopentyl)-amino-4-oxopyrimidine (R05048, EC 3.5.4.16). Catalysed by GTP cyclohydrolase IA: Cpha266_0976.
(4) 2,5-Diamino-6-(5'-triphosphoryl-3',4'-trihydroxy-2'-oxopentyl)-amino-4-oxopyrimidine => 7,8-Dihydroneopterin 3'-triphosphate. 7,8-Dihydroneopterin 3'-triphosphate + H2O <=> 2,5-Diamino-6-(5'-triphosphoryl-3',4'-trihydroxy-2'-oxopentyl)-amino-4-oxopyrimidine (R04639, EC 3.5.4.16). Catalysed by GTP cyclohydrolase IA: Cpha266_0976.
(5) 7,8-Dihydroneopterin 3'-triphosphate => 6-Carboxy-5,6,7,8-tetrahydropterin. 7,8-Dihydroneopterin 3'-triphosphate + H2O <=> 6-Carboxy-5,6,7,8-tetrahydropterin + Acetaldehyde + Triphosphate (R09959, EC 4.1.2.50). Catalysed by 6-pyruvoyltetrahydropterin/6-carboxytetrahydropterin synthase: Cpha266_0977, Cpha266_1847.
(6) 6-Carboxy-5,6,7,8-tetrahydropterin => 7-Carboxy-7-carbaguanine. 6-Carboxy-5,6,7,8-tetrahydropterin <=> 7-Carboxy-7-carbaguanine + Ammonia (R10002, EC 4.3.99.3). Catalysed by 7-carboxy-7-deazaguanine synthase: Cpha266_1979.
(7) 7-Carboxy-7-carbaguanine => 7-Cyano-7-carbaguanine. 2 ATP + Ammonia + 7-Carboxy-7-carbaguanine <=> 2 AMP + 2 Diphosphate + 7-Cyano-7-carbaguanine (R09978, EC 6.3.4.20). Catalysed by 7-cyano-7-deazaguanine synthase: Cpha266_1935.
(8) 7-Cyano-7-carbaguanine => 7-Aminomethyl-7-carbaguanine. 7-Aminomethyl-7-carbaguanine + 2 NADP+ <=> 7-Cyano-7-carbaguanine + 2 NADPH + 2 H+ (R07605, EC 1.7.1.13). Catalysed by 7-cyano-7-deazaguanine reductase: Cpha266_0561.

L-threo-Tetrahydrobiopterin biosynthesis, GTP => L-threo-BH4 (module M00843, complete in this genome):
(1) GTP => Formamidopyrimidine nucleoside triphosphate. Reaction R00428 (Cpha266_0976), as in step 1 of module M00988.
(2) Formamidopyrimidine nucleoside triphosphate => 2,5-Diaminopyrimidine nucleoside triphosphate. Reaction R05046 (Cpha266_0976), as in step 2 of module M00988.
(3) 2,5-Diaminopyrimidine nucleoside triphosphate => 2,5-Diamino-6-(5'-triphosphoryl-3',4'-trihydroxy-2'-oxopentyl)-amino-4-oxopyrimidine. Reaction R05048 (Cpha266_0976), as in step 3 of module M00988.
(4) 2,5-Diamino-6-(5'-triphosphoryl-3',4'-trihydroxy-2'-oxopentyl)-amino-4-oxopyrimidine => 7,8-Dihydroneopterin 3'-triphosphate. Reaction R04639 (Cpha266_0976), as in step 4 of module M00988.
(5) 7,8-Dihydroneopterin 3'-triphosphate => 6-Pyruvoyltetrahydropterin. 7,8-Dihydroneopterin 3'-triphosphate <=> 6-Pyruvoyltetrahydropterin + Triphosphate (R04286, EC 4.2.3.12). Catalysed by 6-pyruvoyltetrahydropterin/6-carboxytetrahydropterin synthase: Cpha266_0977, Cpha266_1847.
(6) 6-Pyruvoyltetrahydropterin => L-threo-Tetrahydrobiopterin. L-threo-Tetrahydrobiopterin + 2 NADP+ <=> 6-Pyruvoyltetrahydropterin + 2 NADPH + 2 H+ (R09990, EC 1.1.1.325). Catalysed by sepiapterin reductase: Cpha266_1763.

Tetrahydrofolate biosynthesis, GTP => THF (module M00126, partly present):
(1) GTP => Formamidopyrimidine nucleoside triphosphate. Reaction R00428 (Cpha266_0976), as in step 1 of module M00988.
(2) Formamidopyrimidine nucleoside triphosphate => 2,5-Diaminopyrimidine nucleoside triphosphate. Reaction R05046 (Cpha266_0976), as in step 2 of module M00988.
(3) 2,5-Diaminopyrimidine nucleoside triphosphate => 2,5-Diamino-6-(5'-triphosphoryl-3',4'-trihydroxy-2'-oxopentyl)-amino-4-oxopyrimidine. Reaction R05048 (Cpha266_0976), as in step 3 of module M00988.
(4) 2,5-Diamino-6-(5'-triphosphoryl-3',4'-trihydroxy-2'-oxopentyl)-amino-4-oxopyrimidine => 7,8-Dihydroneopterin 3'-triphosphate. Reaction R04639 (Cpha266_0976), as in step 4 of module M00988.
(5) 7,8-Dihydroneopterin 3'-triphosphate => Dihydroneopterin phosphate. Reaction R04638. No gene is listed for this step.
(6) Dihydroneopterin phosphate => 7,8-Dihydroneopterin. Reaction R04621. No gene is listed for this step.
  Alternative to steps 5-6: 7,8-Dihydroneopterin 3'-triphosphate => 7,8-Dihydroneopterin. 7,8-Dihydroneopterin 3'-triphosphate + 3 H2O <=> 7,8-Dihydroneopterin + 3 Orthophosphate (R04620, EC 3.1.3.1). Catalysed by alkaline phosphatase: Cpha266_2693.
(7) 7,8-Dihydroneopterin => 6-(Hydroxymethyl)-7,8-dihydropterin. 7,8-Dihydroneopterin <=> Glycolaldehyde + 6-(Hydroxymethyl)-7,8-dihydropterin (R03504, EC 4.1.2.25). Catalysed by 7,8-dihydroneopterin aldolase/epimerase/oxygenase: Cpha266_2294.
(8) 6-(Hydroxymethyl)-7,8-dihydropterin => 6-Hydroxymethyl-7,8-dihydropterin diphosphate. ATP + 6-(Hydroxymethyl)-7,8-dihydropterin <=> AMP + 6-Hydroxymethyl-7,8-dihydropterin diphosphate (R03503, EC 2.7.6.3). Catalysed by 2-amino-4-hydroxy-6-hydroxymethyldihydropteridine diphosphokinase: Cpha266_2295.
(9) From the product of step 7: 6-(Hydroxymethyl)-7,8-dihydropterin => Dihydropteroate. 6-(Hydroxymethyl)-7,8-dihydropterin + 4-Aminobenzoate <=> Dihydropteroate + H2O (R03066, EC 2.5.1.15). Catalysed by dihydropteroate synthase: Cpha266_0505.
(10) From the product of step 8: 6-Hydroxymethyl-7,8-dihydropterin diphosphate => Dihydropteroate. 6-Hydroxymethyl-7,8-dihydropterin diphosphate + 4-Aminobenzoate <=> Diphosphate + Dihydropteroate (R03067, EC 2.5.1.15). Catalysed by dihydropteroate synthase: Cpha266_0505.
(11) Dihydropteroate => Dihydrofolate. ATP + Dihydropteroate + L-Glutamate <=> ADP + Orthophosphate + Dihydrofolate (R02237, EC 6.3.2.12, 6.3.2.17). Catalysed by dihydrofolate synthase / folylpolyglutamate synthase: Cpha266_0391.
(12) Dihydrofolate <=> Tetrahydrofolate. Reaction R00936 or R00939. No gene is listed for this step.

Further reactions:
  GTP => 2,5-Diamino-6-(5-phospho-D-ribosylamino)pyrimidin-4(3H)-one. GTP + 4 H2O <=> Formate + 2,5-Diamino-6-(5-phospho-D-ribosylamino)pyrimidin-4(3H)-one + 2 Orthophosphate (R00425, EC 3.5.4.25). Catalysed by 3,4-dihydroxy 2-butanone 4-phosphate synthase / GTP cyclohydrolase II: Cpha266_0600.
  GTP => (8S)-3',8-Cyclo-7,8-dihydroguanosine 5'-triphosphate. GTP + S-Adenosyl-L-methionine + Reduced acceptor <=> (8S)-3',8-Cyclo-7,8-dihydroguanosine 5'-triphosphate + 5'-Deoxyadenosine + L-Methionine + Acceptor (R09394, EC 4.1.99.22). Catalysed by GTP 3',8-cyclase: Cpha266_0734.
  (8S)-3',8-Cyclo-7,8-dihydroguanosine 5'-triphosphate => Precursor Z. (8S)-3',8-Cyclo-7,8-dihydroguanosine 5'-triphosphate + H2O <=> Precursor Z + Diphosphate (R11372, EC 4.6.1.17). Catalysed by cyclic pyranopterin monophosphate synthase: Cpha266_2469.
  Adenylated molybdopterin => Molybdoenzyme molybdenum cofactor. Adenylated molybdopterin + Molybdate <=> Molybdoenzyme molybdenum cofactor + AMP + H2O (R09735, EC 2.10.1.1). Catalysed by molybdopterin molybdotransferase: Cpha266_2468.
  7,8-Dihydroneopterin => 7,8-Dihydroxanthopterin. 7,8-Dihydroneopterin + Oxygen <=> 7,8-Dihydroxanthopterin + Formate + Glycolaldehyde (R11037, EC 1.13.11.81). Catalysed by 7,8-dihydroneopterin aldolase/epimerase/oxygenase: Cpha266_2294.
  7,8-Dihydroneopterin <=> 7,8-Dihydromonapterin (R11073, EC 5.1.99.8). Catalysed by 7,8-dihydroneopterin aldolase/epimerase/oxygenase: Cpha266_2294.
  4-(beta-D-Ribofuranosyl)aniline 5'-phosphate + 6-Hydroxymethyl-7,8-dihydropterin diphosphate => N-[(7,8-Dihydropterin-6-yl)methyl]-4-(beta-D-ribofuranosyl)aniline 5'-phosphate. 6-Hydroxymethyl-7,8-dihydropterin diphosphate + 4-(beta-D-Ribofuranosyl)aniline 5'-phosphate <=> N-[(7,8-Dihydropterin-6-yl)methyl]-4-(beta-D-ribofuranosyl)aniline 5'-phosphate + Diphosphate (R10339, EC 2.5.1.105). Catalysed by 7,8-dihydropterin-6-yl-methyl-4-(beta-D-ribofuranosyl)aminobenzene 5'-phosphate synthase: Cpha266_0308.
  Tetrahydrofolate <=> THF-L-glutamate. ATP + Tetrahydrofolate + L-Glutamate <=> ADP + Orthophosphate + THF-L-glutamate (R00942, EC 6.3.2.17). Catalysed by dihydrofolate synthase / folylpolyglutamate synthase: Cpha266_0391.
  Chorismate => 4-Amino-4-deoxychorismate. Chorismate + L-Glutamine <=> 4-Amino-4-deoxychorismate + L-Glutamate (R01716, EC 2.6.1.85). Catalysed by para-aminobenzoate synthetase / 4-amino-4-deoxychorismate lyase: Cpha266_0499.
  4-Amino-4-deoxychorismate => 4-Aminobenzoate. 4-Amino-4-deoxychorismate <=> 4-Aminobenzoate + Pyruvate (R05553, EC 4.1.3.38). Catalysed by para-aminobenzoate synthetase / 4-amino-4-deoxychorismate lyase: Cpha266_0499.
  THF-polyglutamate <=> THF-polyglutamate. ATP + THF-polyglutamate(n) + L-Glutamate <=> ADP + Orthophosphate + THF-polyglutamate(n+1) (R04241, EC 6.3.2.17). Catalysed by dihydrofolate synthase / folylpolyglutamate synthase: Cpha266_0391.

Modules complete in this genome:
  L-threo-Tetrahydrobiopterin biosynthesis, GTP => L-threo-BH4 (M00843)
  PreQ1 biosynthesis, GTP => 7-Aminomethyl-7-deazaguanine (M00988)
